Path2Models BMID000000140861: Fatty acid elongation
Organism: Synechocystis sp. PCC 6803 substr. GT-I
2 reactions and 2 genes.
The model assigns no subsystems; reactions are grouped by the KEGG pathway of their KEGG reaction, so a group may be only a fragment of its pathway. Arrows are two-way because the pipeline did not curate directions.

1. butanoyl-CoA:acetyl-CoA C-butanoyltransferase (MNXR343_i), EC 2.3.1.155, 2.3.1.16, 2.3.1.9
   CoA + 3-oxohexanoyl-CoA ⇌ acetyl-CoA(4-) + butanoyl-CoA  (intracellular)
   Genes: SYNGTI_1306

2. Palmitoyl-CoA hydrolase (MNXR1988_i), EC 3.1.2.2, 3.1.2.22
   H2O + palmitoyl-CoA ⇌ H(+) + palmitate + CoA  (intracellular)
   Genes: SYNGTI_0448

Genes: SYNGTI_1306, SYNGTI_0448